Pathway: Xylene degradation - Acinetobacter sp. NyZ410
KEGG pathway acny00622
Organism: Acinetobacter sp. NyZ410 (Prokaryotes > Bacteria > other Gammaproteobacteria > Acinetobacter)
Projected from a reference pathway through KEGG orthologs, so not all of it need apply to this organism.
Only part of this genome's gene assignments is listed here.
Class: Metabolism > Xenobiotics biodegradation and metabolism

Reactions:
Toluate => cis-1,2-Dihydroxy-4-methylcyclohexa-3,5-diene-1-carboxylate. Toluate + Oxygen + NADH + H+ <=> cis-1,2-Dihydroxy-4-methylcyclohexa-3,5-diene-1-carboxylate + NAD+ (R05290, EC 1.14.12.-). Catalysed by benzoate/toluate 1,2-dioxygenase subunit alpha: benA (MTO68_12670), benA (MTO68_16505); benzoate/toluate 1,2-dioxygenase subunit beta: benB (MTO68_12675), benB (MTO68_16500).
o-Toluate => 1,2-Dihydroxy-6-methylcyclohexa-3,5-dienecarboxylate. o-Toluate + Oxygen + NADH + H+ <=> 1,2-Dihydroxy-6-methylcyclohexa-3,5-dienecarboxylate + NAD+ (R05428, EC 1.14.12.-). Catalysed by benzoate/toluate 1,2-dioxygenase subunit alpha: benA; benzoate/toluate 1,2-dioxygenase subunit beta: benB.
m-Methylbenzoate => 1,6-Dihydroxy-5-methylcyclohexa-2,4-dienecarboxylate. m-Methylbenzoate + NADH + Oxygen + H+ <=> 1,6-Dihydroxy-5-methylcyclohexa-2,4-dienecarboxylate + NAD+ (R05665, EC 1.14.12.-). Catalysed by benzoate/toluate 1,2-dioxygenase subunit alpha: benA; benzoate/toluate 1,2-dioxygenase subunit beta: benB.
Toluate => cis-1,2-Dihydroxy-4-methylcyclohexa-3,5-diene-1-carboxylate. Toluate + Oxygen + NADPH + H+ <=> cis-1,2-Dihydroxy-4-methylcyclohexa-3,5-diene-1-carboxylate + NADP+ (R05291, EC 1.14.12.-). Catalysed by benzoate/toluate 1,2-dioxygenase subunit alpha: benA; benzoate/toluate 1,2-dioxygenase subunit beta: benB.

Modules complete in this genome:
Benzoate degradation, benzoate => catechol / methylbenzoate => methylcatechol (M00551)
